One subsystem of NT5013 (franciscozorrilla/melanie_screen_GEMs), a genome-scale metabolic model of an organism or community that the file does not name: 114 reactions and 45 genes.
The model file names no subsystems; reactions are grouped by the subsystem or pathway that their identifiers have in BiGG, VMH, KEGG or MetaCyc, so a group may be only a fragment of its pathway.

- Acetoacetyl-ACP + H+ + NADPH <-> (3R)-3-Hydroxyacyl-[acyl-carrier protein] + NADP+ in the cytosol. 3-oxoacyl-[acyl-carrier-protein] reductase (n-C4:0) (EC 1.1.1.100), encoded by NZ_CABKNR010000011_1_391 or NZ_CABKNR010000011_1_600 or NZ_CABKNR010000016_1_129.
- (3R)-3-Hydroxyacyl-[acyl-carrier protein] -> But-2-enoyl-[acyl-carrier protein] + H2O in the cytosol. 3-hydroxyacyl-[acyl-carrier-protein] dehydratase (n-C4:0) (EC 4.2.1.58), encoded by NZ_CABKNR010000014_1_43 or NZ_CABKNR010000015_1_145.
- But-2-enoyl-[acyl-carrier protein] + H+ + NADH -> Butyryl-ACP (n-C4:0ACP) + NAD+ in the cytosol. Enoyl-[acyl-carrier-protein] reductase (NADH) (n-C4:0) (EC 2.3.1.-), encoded by NZ_CABKNR010000015_1_146.
- Butyryl-ACP (n-C4:0ACP) + H+ + Malonyl-[acyl-carrier protein] -> 3-Oxohexanoyl-[acyl-carrier protein] + Acyl carrier protein + CO2 in the cytosol. 3-oxoacyl-[acyl-carrier-protein] synthase (n-C6:0) (EC 2.3.1.86), encoded by NZ_CABKNR010000011_1_727 or NZ_CABKNR010000011_1_728 or NZ_CABKNR010000014_1_46.
- 3-Oxohexanoyl-[acyl-carrier protein] + H+ + NADPH <-> (R)-3-Hydroxyhexanoyl-[acyl-carrier protein] + NADP+ in the cytosol. 3-oxoacyl-[acyl-carrier-protein] reductase (n-C6:0) (EC 2.3.1.86), encoded by NZ_CABKNR010000011_1_391 or NZ_CABKNR010000011_1_600 or NZ_CABKNR010000016_1_129.
- (R)-3-Hydroxyhexanoyl-[acyl-carrier protein] -> H2O + Trans-Hex-2-enoyl-[acyl-carrier protein] in the cytosol. 3-hydroxyacyl-[acyl-carrier-protein] dehydratase (n-C6:0) (EC 4.2.1.59), encoded by NZ_CABKNR010000014_1_43 or NZ_CABKNR010000015_1_145.
- H+ + NADH + Trans-Hex-2-enoyl-[acyl-carrier protein] -> Hexanoyl-ACP (n-C6:0ACP) + NAD+ in the cytosol. Enoyl-[acyl-carrier-protein] reductase (NADH) (n-C6:0) (EC 2.3.1.-), encoded by NZ_CABKNR010000015_1_146.
- H+ + Hexanoyl-ACP (n-C6:0ACP) + Malonyl-[acyl-carrier protein] -> 3-Oxooctanoyl-[acyl-carrier protein] + Acyl carrier protein + CO2 in the cytosol. 3-oxoacyl-[acyl-carrier-protein] synthase (n-C8:0) (EC 2.3.1.86), encoded by NZ_CABKNR010000011_1_727 or NZ_CABKNR010000011_1_728 or NZ_CABKNR010000014_1_46.
- 3-Oxooctanoyl-[acyl-carrier protein] + H+ + NADPH <-> (R)-3-Hydroxyoctanoyl-[acyl-carrier protein] + NADP+ in the cytosol. 3-oxoacyl-[acyl-carrier-protein] reductase (n-C8:0) (EC 2.3.1.86), encoded by NZ_CABKNR010000011_1_391 or NZ_CABKNR010000011_1_600 or NZ_CABKNR010000016_1_129.
- (R)-3-Hydroxyoctanoyl-[acyl-carrier protein] -> H2O + Trans-Oct-2-enoyl-[acyl-carrier protein] in the cytosol. 3-hydroxyacyl-[acyl-carrier-protein] dehydratase (n-C8:0) (EC 4.2.1.59), encoded by NZ_CABKNR010000014_1_43 or NZ_CABKNR010000015_1_145.
- H+ + NADH + Trans-Oct-2-enoyl-[acyl-carrier protein] -> NAD+ + Octanoyl-ACP (n-C8:0ACP) in the cytosol. Enoyl-[acyl-carrier-protein] reductase (NADH) (n-C8:0) (EC 2.3.1.-), encoded by NZ_CABKNR010000015_1_146.
- H+ + Malonyl-[acyl-carrier protein] + Octanoyl-ACP (n-C8:0ACP) -> 3-Oxodecanoyl-[acyl-carrier protein] + Acyl carrier protein + CO2 in the cytosol. 3-oxoacyl-[acyl-carrier-protein] synthase (n-C10:0) (EC 2.3.1.86), encoded by NZ_CABKNR010000011_1_727 or NZ_CABKNR010000011_1_728 or NZ_CABKNR010000014_1_46.
- 3-Oxodecanoyl-[acyl-carrier protein] + H+ + NADPH <-> (R)-3-Hydroxydecanoyl-[acyl-carrier protein] + NADP+ in the cytosol. 3-oxoacyl-[acyl-carrier-protein] reductase (n-C10:0) (EC 2.3.1.86), encoded by NZ_CABKNR010000011_1_391 or NZ_CABKNR010000011_1_600 or NZ_CABKNR010000016_1_129.
- (R)-3-Hydroxydecanoyl-[acyl-carrier protein] -> H2O + Trans-Dec-2-enoyl-[acyl-carrier protein] in the cytosol. 3-hydroxyacyl-[acyl-carrier-protein] dehydratase (n-C10:0) (EC 4.2.1.59), encoded by NZ_CABKNR010000014_1_43 or NZ_CABKNR010000015_1_145.
- H+ + NADH + Trans-Dec-2-enoyl-[acyl-carrier protein] -> Decanoyl-ACP (n-C10:0ACP) + NAD+ in the cytosol. Enoyl-[acyl-carrier-protein] reductase (NADH) (n-C10:0) (EC 2.3.1.-), encoded by NZ_CABKNR010000015_1_146.
- Decanoyl-ACP (n-C10:0ACP) + H+ + Malonyl-[acyl-carrier protein] -> 3-Oxododecanoyl-[acyl-carrier protein] + Acyl carrier protein + CO2 in the cytosol. 3-oxoacyl-[acyl-carrier-protein] synthase (n-C12:0) (EC 2.3.1.86), encoded by NZ_CABKNR010000011_1_727 or NZ_CABKNR010000011_1_728 or NZ_CABKNR010000014_1_46.
- 3-Oxododecanoyl-[acyl-carrier protein] + H+ + NADPH <-> (R)-3-Hydroxydodecanoyl-[acyl-carrier protein] + NADP+ in the cytosol. 3-oxoacyl-[acyl-carrier-protein] reductase (n-C12:0) (EC 2.3.1.86), encoded by NZ_CABKNR010000011_1_391 or NZ_CABKNR010000011_1_600 or NZ_CABKNR010000016_1_129.
- (R)-3-Hydroxydodecanoyl-[acyl-carrier protein] -> H2O + Trans-Dodec-2-enoyl-[acyl-carrier protein] in the cytosol. 3-hydroxyacyl-[acyl-carrier-protein] dehydratase (n-C12:0) (EC 4.2.1.59), encoded by NZ_CABKNR010000014_1_43 or NZ_CABKNR010000015_1_145.
- H+ + NADH + Trans-Dodec-2-enoyl-[acyl-carrier protein] -> Dodecanoyl-ACP (n-C12:0ACP) + NAD+ in the cytosol. Enoyl-[acyl-carrier-protein] reductase (NADH) (n-C12:0) (EC 2.3.1.-), encoded by NZ_CABKNR010000015_1_146.
- Dodecanoyl-ACP (n-C12:0ACP) + H+ + Malonyl-[acyl-carrier protein] -> 3-Oxotetradecanoyl-[acyl-carrier protein] + Acyl carrier protein + CO2 in the cytosol. 3-oxoacyl-[acyl-carrier-protein] synthase (n-C14:0) (EC 2.3.1.86), encoded by NZ_CABKNR010000011_1_727 or NZ_CABKNR010000011_1_728 or NZ_CABKNR010000014_1_46.
- 3-Oxotetradecanoyl-[acyl-carrier protein] + H+ + NADPH <-> (R)-3-Hydroxytetradecanoyl-[acyl-carrier protein] + NADP+ in the cytosol. 3-oxoacyl-[acyl-carrier-protein] reductase (n-C14:0) (EC 2.3.1.86), encoded by NZ_CABKNR010000011_1_391 or NZ_CABKNR010000011_1_600 or NZ_CABKNR010000016_1_129.
- (R)-3-Hydroxytetradecanoyl-[acyl-carrier protein] -> H2O + Trans-Tetradec-2-enoyl-[acyl-carrier protein] in the cytosol. 3-hydroxyacyl-[acyl-carrier-protein] dehydratase (n-C14:0) (EC 4.2.1.59), encoded by NZ_CABKNR010000014_1_43 or NZ_CABKNR010000015_1_145.
- H+ + NADH + Trans-Tetradec-2-enoyl-[acyl-carrier protein] -> Myristoyl-ACP (n-C14:0ACP) + NAD+ in the cytosol. Enoyl-[acyl-carrier-protein] reductase (NADH) (n-C14:0) (EC 2.3.1.-), encoded by NZ_CABKNR010000015_1_146.
- H+ + Malonyl-[acyl-carrier protein] + Myristoyl-ACP (n-C14:0ACP) -> 3-Oxohexadecanoyl-[acyl-carrier protein] + Acyl carrier protein + CO2 in the cytosol. 3-oxoacyl-[acyl-carrier-protein] synthase (n-C16:0) (EC 2.3.1.86), encoded by NZ_CABKNR010000011_1_727 or NZ_CABKNR010000011_1_728 or NZ_CABKNR010000014_1_46.
- 3-Oxohexadecanoyl-[acyl-carrier protein] + H+ + NADPH <-> R-3-hydroxypalmitoyl-[acyl-carrier protein] + NADP+ in the cytosol. 3-oxoacyl-[acyl-carrier-protein] reductase (n-C16:0) (EC 2.3.1.86), encoded by NZ_CABKNR010000011_1_391 or NZ_CABKNR010000011_1_600 or NZ_CABKNR010000016_1_129.
- R-3-hydroxypalmitoyl-[acyl-carrier protein] -> H2O + Trans-Hexadec-2-enoyl-[acyl-carrier protein] in the cytosol. 3-hydroxyacyl-[acyl-carrier-protein] dehydratase (n-C16:0) (EC 4.2.1.59), encoded by NZ_CABKNR010000014_1_43 or NZ_CABKNR010000015_1_145.
- H+ + NADH + Trans-Hexadec-2-enoyl-[acyl-carrier protein] -> NAD+ + Palmitoyl-ACP (n-C16:0ACP) in the cytosol. Enoyl-[acyl-carrier-protein] reductase (NADH) (n-C16:0) (EC 1.3.1.9), encoded by NZ_CABKNR010000015_1_146.
- H+ + Malonyl-[acyl-carrier protein] + Palmitoyl-ACP (n-C16:0ACP) -> 3-Oxooctadecanoyl-[acyl-carrier protein] + Acyl carrier protein + CO2 in the cytosol. 3-oxoacyl-[acyl-carrier-protein] synthase (n-C18:0) (EC 2.3.1.41), encoded by NZ_CABKNR010000011_1_727 or NZ_CABKNR010000011_1_728 or NZ_CABKNR010000014_1_46.
- 3-Oxooctadecanoyl-[acyl-carrier protein] + H+ + NADPH <-> (R)-3-Hydroxyoctadecanoyl-[acyl-carrier protein] + NADP+ in the cytosol. 3-oxoacyl-[acyl-carrier-protein] reductase (n-C18:0) (EC 1.1.1.100), encoded by NZ_CABKNR010000011_1_391 or NZ_CABKNR010000011_1_600 or NZ_CABKNR010000016_1_129.
- (R)-3-Hydroxyoctadecanoyl-[acyl-carrier protein] -> H2O + Trans-octadec-2-enoyl-[acyl-carrier protein] in the cytosol. 3-hydroxyacyl-[acyl-carrier-protein] dehydratase (n-C18:0) (EC 4.2.1.61), encoded by NZ_CABKNR010000014_1_43 or NZ_CABKNR010000015_1_145.
- H+ + NADH + Trans-octadec-2-enoyl-[acyl-carrier protein] -> NAD+ + Octadecanoyl-ACP (n-C18:0ACP) in the cytosol. Enoyl-[acyl-carrier-protein] reductase (NADH) (n-C18:0) (EC 1.3.1.9), encoded by NZ_CABKNR010000015_1_146.
- Acyl carrier protein + ATP + Tetradecanoate (n-C14:0) -> AMP + Myristoyl-ACP (n-C14:0ACP) + Diphosphate in the cytosol. Acyl-[acyl-carrier-protein] synthetase (n-C14:0) (EC 6.2.1.20), encoded by NZ_CABKNR010000014_1_48.
- Acyl carrier protein + ATP + Tetradecenoate (n-C14:1) -> AMP + Diphosphate + Cis-tetradec-7-enoyl-[acyl-carrier protein] (n-C14:1) in the cytosol. Acyl-[acyl-carrier-protein] synthetase  (n-C14:1) (EC 6.2.1.20), encoded by NZ_CABKNR010000014_1_48.
- H+ + Malonyl-[acyl-carrier protein] + Cis-tetradec-7-enoyl-[acyl-carrier protein] (n-C14:1) -> 3-oxo-cis-palm-9-eoyl-[acyl-carrier protein] + Acyl carrier protein + CO2 in the cytosol. 3-oxoacyl-[acyl-carrier-protein] synthase (n-C16:1) (EC 2.3.1.41), encoded by NZ_CABKNR010000011_1_727 or NZ_CABKNR010000011_1_728 or NZ_CABKNR010000014_1_46.
- 3-oxo-cis-palm-9-eoyl-[acyl-carrier protein] + H+ + NADPH -> (R)-3-hydroxy-cis-palm-9-eoyl-[acyl-carrier protein] + NADP+ in the cytosol. 3-oxoacyl-[acyl-carrier-protein] reductase (n-C16:1) (EC 1.1.1.100), encoded by NZ_CABKNR010000011_1_391 or NZ_CABKNR010000011_1_600 or NZ_CABKNR010000016_1_129.
- (R)-3-hydroxy-cis-palm-9-eoyl-[acyl-carrier protein] -> H2O + Trans-3-cis-9-palmitoleoyl-[acyl-carrier protein] in the cytosol. 3-hydroxyacyl-[acyl-carrier-protein] dehydratase (n-C16:1) (EC 4.2.1.61), encoded by NZ_CABKNR010000014_1_43 or NZ_CABKNR010000015_1_145.
- H+ + NADH + Trans-3-cis-9-palmitoleoyl-[acyl-carrier protein] -> Cis-hexadec-9-enoyl-[acyl-carrier protein] (n-C16:1) + NAD+ in the cytosol. Enoyl-[acyl-carrier-protein] reductase (NADH) (n-C16:1) (EC 1.3.1.9), encoded by NZ_CABKNR010000015_1_146.
- H+ + Cis-hexadec-9-enoyl-[acyl-carrier protein] (n-C16:1) + Malonyl-[acyl-carrier protein] -> 3-oxo-cis-vacc-11-enoyl-[acyl-carrier protein] + Acyl carrier protein + CO2 in the cytosol. 3-oxoacyl-[acyl-carrier-protein] synthase (n-C18:1) (EC 2.3.1.179), encoded by NZ_CABKNR010000011_1_727 or NZ_CABKNR010000011_1_728 or NZ_CABKNR010000014_1_46.
- 3-oxo-cis-vacc-11-enoyl-[acyl-carrier protein] + H+ + NADPH -> (R)-3-hydroxy-cis-vacc-11-enoyl-[acyl-carrier protein] + NADP+ in the cytosol. 3-oxoacyl-[acyl-carrier-protein] reductase (n-C18:1) (EC 1.1.1.100), encoded by NZ_CABKNR010000011_1_391 or NZ_CABKNR010000011_1_600 or NZ_CABKNR010000016_1_129.
- (R)-3-hydroxy-cis-vacc-11-enoyl-[acyl-carrier protein] -> H2O + Trans-3-cis-11-vacceoyl-[acyl-carrier protein] in the cytosol. 3-hydroxyacyl-[acyl-carrier-protein] dehydratase (n-C18:1) (EC 4.2.1.61), encoded by NZ_CABKNR010000014_1_43 or NZ_CABKNR010000015_1_145.
- H+ + NADH + Trans-3-cis-11-vacceoyl-[acyl-carrier protein] -> NAD+ + Cis-octadec-11-enoyl-[acyl-carrier protein] (n-C18:1) in the cytosol. Enoyl-[acyl-carrier-protein] reductase (NADH) (n-C18:1) (EC 1.3.1.9), encoded by NZ_CABKNR010000015_1_146.
- Acyl carrier protein + ATP + Hexadecanoate (n-C16:0) -> AMP + Palmitoyl-ACP (n-C16:0ACP) + Diphosphate in the cytosol. Acyl-[acyl-carrier-protein] synthetase  (n-C16:0) (EC 6.2.1.20), encoded by NZ_CABKNR010000014_1_48.
- Acyl carrier protein + ATP + Hexadecenoate (n-C16:1) -> AMP + Cis-hexadec-9-enoyl-[acyl-carrier protein] (n-C16:1) + Diphosphate in the cytosol. Acyl-[acyl-carrier-protein] synthetase  (n-C16:1), encoded by NZ_CABKNR010000014_1_48.
- Acyl carrier protein + ATP + Octadecenoate (n-C18:1) -> AMP + Cis-octadec-11-enoyl-[acyl-carrier protein] (n-C18:1) + Diphosphate in the cytosol. Acyl-[acyl-carrier-protein] synthetase  (n-C18:1), encoded by NZ_CABKNR010000014_1_48.
- Acyl carrier protein + ATP + Octadecanoate (n-C18:0) -> AMP + Octadecanoyl-ACP (n-C18:0ACP) + Diphosphate in the cytosol. Acyl-[acyl-carrier-protein] synthetase  (n-C18:0) (EC 6.2.1.20), encoded by NZ_CABKNR010000014_1_48.
- Acyl carrier protein + ATP + Dodecanoate (n-C12:0) -> AMP + Dodecanoyl-ACP (n-C12:0ACP) + Diphosphate in the cytosol. Acyl-[acyl-carrier-protein] synthetase  (n-C12:0) (EC 6.2.1.), encoded by NZ_CABKNR010000014_1_48.
- Acyl carrier protein + ATP + Decanoate (n-C10:0) -> AMP + Decanoyl-ACP (n-C10:0ACP) + Diphosphate in the cytosol. Acyl-[acyl-carrier-protein] synthetase  (n-C10:0) (EC 6.2.1.20), encoded by NZ_CABKNR010000014_1_48.
- Acyl carrier protein + ATP + Octanoate (n-C8:0) -> AMP + Octanoyl-ACP (n-C8:0ACP) + Diphosphate in the cytosol. Acyl-[acyl-carrier-protein] synthetase  (n-C8:0) (EC 6.2.1.), encoded by NZ_CABKNR010000014_1_48.
- H2O + Octanoyl-ACP (n-C8:0ACP) -> Acyl carrier protein + H+ + Octanoate (n-C8:0) in the cytosol. Fatty-acyl-ACP hydrolase (EC 3.1.2.21), no gene assigned.
- H2O + Cis-tetradec-7-enoyl-[acyl-carrier protein] (n-C14:1) -> Acyl carrier protein + H+ + Tetradecenoate (n-C14:1) in the cytosol. Fatty-acyl-ACP hydrolase (EC 3.1.2.14), no gene assigned.
- Trans-Dec-2-enoyl-[acyl-carrier protein] <-> Cis-dec-3-enoyl-[acyl-carrier protein] (n-C10:1) in the cytosol. Trans-2-decenoyl-ACP isomerase, encoded by NZ_CABKNR010000014_1_43.
- Cis-dec-3-enoyl-[acyl-carrier protein] (n-C10:1) + H+ + Malonyl-[acyl-carrier protein] -> 3-oxo-cis-dodec-5-enoyl-[acyl-carrier protein] + Acyl carrier protein + CO2 in the cytosol. 3-oxoacyl-[acyl-carrier-protein] synthase (n-C12:1) (EC 2.3.1.41), encoded by NZ_CABKNR010000011_1_727 or NZ_CABKNR010000011_1_728 or NZ_CABKNR010000014_1_46.
- 3-oxo-cis-dodec-5-enoyl-[acyl-carrier protein] + H+ + NADPH -> (R)-3-hydroxy-cis-dodec-5-enoyl-[acyl-carrier protein] + NADP+ in the cytosol. 3-oxoacyl-[acyl-carrier-protein] reductase (n-C12:1) (EC 1.1.1.100), encoded by NZ_CABKNR010000011_1_391 or NZ_CABKNR010000011_1_600 or NZ_CABKNR010000016_1_129.
- (R)-3-hydroxy-cis-dodec-5-enoyl-[acyl-carrier protein] -> H2O + Trans-3-cis-5-dodecenoyl-[acyl-carrier protein] in the cytosol. 3-hydroxyacyl-[acyl-carrier-protein] dehydratase (n-C12:1) (EC 4.2.1.61), encoded by NZ_CABKNR010000014_1_43 or NZ_CABKNR010000015_1_145.
- H+ + NADH + Trans-3-cis-5-dodecenoyl-[acyl-carrier protein] -> Cis-dodec-5-enoyl-[acyl-carrier protein] (n-C12:1) + NAD+ in the cytosol. Enoyl-[acyl-carrier-protein] reductase (NADH) (n-C12:1) (EC 1.3.1.9), encoded by NZ_CABKNR010000015_1_146.
- Cis-dodec-5-enoyl-[acyl-carrier protein] (n-C12:1) + H+ + Malonyl-[acyl-carrier protein] -> 3-oxo-cis-myristol-7-eoyl-[acyl-carrier protein] + Acyl carrier protein + CO2 in the cytosol. 3-oxoacyl-[acyl-carrier-protein] synthase (n-C14:1) (EC 2.3.1.41), encoded by NZ_CABKNR010000011_1_727 or NZ_CABKNR010000011_1_728 or NZ_CABKNR010000014_1_46.
- 3-oxo-cis-myristol-7-eoyl-[acyl-carrier protein] + H+ + NADPH -> (R)-3-hydroxy-cis-myristol-7-eoyl-[acyl-carrier protein] + NADP+ in the cytosol. 3-oxoacyl-[acyl-carrier-protein] reductase (n-C14:1) (EC 1.1.1.100), encoded by NZ_CABKNR010000011_1_391 or NZ_CABKNR010000011_1_600 or NZ_CABKNR010000016_1_129.
- (R)-3-hydroxy-cis-myristol-7-eoyl-[acyl-carrier protein] -> H2O + Trans-3-cis-7-myristoleoyl-[acyl-carrier protein] in the cytosol. 3-hydroxyacyl-[acyl-carrier-protein] dehydratase (n-C14:1) (EC 4.2.1.61), encoded by NZ_CABKNR010000014_1_43 or NZ_CABKNR010000015_1_145.
- H+ + NADH + Trans-3-cis-7-myristoleoyl-[acyl-carrier protein] -> NAD+ + Cis-tetradec-7-enoyl-[acyl-carrier protein] (n-C14:1) in the cytosol. Enoyl-[acyl-carrier-protein] reductase (NADH) (n-C14:1) (EC 1.3.1.9), encoded by NZ_CABKNR010000015_1_146.
- 2 D-Alanine + ATP <-> ADP + D-Alanyl-D-alanine + H+ + Phosphate in the cytosol. D-alanine-D-alanine ligase (reversible) (EC 6.3.2.4), encoded by NZ_CABKNR010000014_1_87.
- D-Alanyl-D-alanine + ATP + UDP-N-acetylmuramoyl-L-alanyl-D-gamma-glutamyl-meso-2,6-diaminopimelate -> ADP + H+ + Phosphate + UDP-N-acetylmuramoyl-L-alanyl-D-glutamyl-meso-2,6-diaminopimeloyl-D-alanyl-D-alanine in the cytosol. UDP-N-acetylmuramoyl-L-alanyl-D-glutamyl-meso-2,6-diaminopimeloyl-D-alanyl-D-alanine synthetase (EC 6.3.2.10), encoded by NZ_CABKNR010000016_1_320.
- Undecaprenyl phosphate + UDP-N-acetylmuramoyl-L-alanyl-D-glutamyl-meso-2,6-diaminopimeloyl-D-alanyl-D-alanine -> Undecaprenyl-diphospho-N-acetylmuramoyl-L-alanyl-D-glutamyl-meso-2,6-diaminopimeloyl-D-alanyl-D-alanine + UMP in the cytosol. Phospho-N-acetylmuramoyl-pentapeptide-transferase (meso-2,6-diaminopimelate) (EC 2.7.8.13), encoded by NZ_CABKNR010000010_1_52.
- UDP-N-acetyl-D-glucosamine + Undecaprenyl-diphospho-N-acetylmuramoyl-L-alanyl-D-glutamyl-meso-2,6-diaminopimeloyl-D-alanyl-D-alanine -> H+ + Undecaprenyl-diphospho-N-acetylmuramoyl-(N-acetylglucosamine)-L-ala-D-glu-meso-2,6-diaminopimeloyl-D-ala-D-ala + UDP in the cytosol. UDP-N-acetylglucosamine-N-acetylmuramyl-(pentapeptide)pyrophosphoryl-undecaprenol N-acetylglucosamine transferase (EC 2.4.1.227), encoded by NZ_CABKNR010000010_1_30.
- Undecaprenyl-diphospho-N-acetylmuramoyl-(N-acetylglucosamine)-L-ala-D-glu-meso-2,6-diaminopimeloyl-D-ala-D-ala [cytosol] <-> Undecaprenyl-diphospho-N-acetylmuramoyl-(N-acetylglucosamine)-L-ala-D-glu-meso-2,6-diaminopimeloyl-D-ala-D-ala [extracellular space]. PBP substrate translocator, no gene assigned.
- Two linked disacharide pentapeptide murein units (uncrosslinked, middle of chain) + Undecaprenyl-diphospho-N-acetylmuramoyl-(N-acetylglucosamine)-L-ala-D-glu-meso-2,6-diaminopimeloyl-D-ala-D-ala -> H+ + Three linked disacharide pentapeptide murein units (uncrosslinked, middle of chain) + Undecaprenyl diphosphate in the extracellular space. Murein polymerizing transglycosylase 2 (three linked units), encoded by NZ_CABKNR010000011_1_669.
- Three linked disacharide pentapeptide murein units (uncrosslinked, middle of chain) -> 2 D-Alanine + Three disacharide linked murein units (pentapeptide crosslinked tetrapeptide (A2pm->D-ala) tetrapeptide corsslinked tetrapeptide (A2pm->D-ala)) (middle of chain) in the extracellular space. Murein crosslinking transpeptidase 1A:(A2pm->D-ala) (periplasm), encoded by NZ_CABKNR010000011_1_156 or NZ_CABKNR010000011_1_669.
- H2O + Three disacharide linked murein units (pentapeptide crosslinked tetrapeptide (A2pm->D-ala) tetrapeptide corsslinked tetrapeptide (A2pm->D-ala)) (middle of chain) -> D-Alanine + Three disacharide linked murein units (tetrapeptide crosslinked tetrapeptide (A2pm->D-ala) & tetrapeptide corsslinked tetrapeptide (A2pm->D-ala)) (middle of chain) in the extracellular space. Murein D,D-carboxypeptidase (murein5px4px4p) (periplasm) (EC 3.4.16.4), encoded by NZ_CABKNR010000013_1_165 or NZ_CABKNR010000015_1_197.
- H2O + Undecaprenyl diphosphate -> H+ + Phosphate + Undecaprenyl phosphate in the extracellular space. Undecaprenyl-diphosphatase (periplasm), encoded by NZ_CABKNR010000016_1_323 or NZ_CABKNR010000016_1_92.
- Undecaprenyl phosphate [extracellular space] -> Undecaprenyl phosphate [cytosol]. Undecaprenyl phosphate transport (external to cytoplasm), no gene assigned.
- 2 Undecaprenyl-diphospho-N-acetylmuramoyl-(N-acetylglucosamine)-L-ala-D-glu-meso-2,6-diaminopimeloyl-D-ala-D-ala -> 2 H+ + Two linked disacharide pentapeptide murein units (uncrosslinked, middle of chain) + 2 Undecaprenyl diphosphate in the extracellular space. Murein polymerizing transglycosylase, encoded by NZ_CABKNR010000011_1_669.
- Two linked disacharide pentapeptide murein units (uncrosslinked, middle of chain) -> D-Alanine + Two disacharide linked murein units, pentapeptide crosslinked tetrapeptide (A2pm->D-ala) (middle of chain) in the extracellular space. Murein crosslinking transpeptidase 1A:(A2pm->D-ala) (periplasm), encoded by NZ_CABKNR010000011_1_156 or NZ_CABKNR010000011_1_669.
- H2O + Two disacharide linked murein units, pentapeptide crosslinked tetrapeptide (A2pm->D-ala) (middle of chain) -> D-Alanine + Two disacharide linked murein units, tetrapeptide corsslinked tetrapeptide (A2pm->D-ala) (middle of chain) in the extracellular space. Murein D,D-carboxypeptidase (murein5px4p) (periplasm) (EC 3.4.16.4), encoded by NZ_CABKNR010000013_1_165 or NZ_CABKNR010000015_1_197.
- Two linked disacharide pentapeptide murein units (uncrosslinked, middle of chain) -> D-Alanyl-D-alanine + Two disacharide linked murein units, pentapeptide corsslinked tripeptide (A2pm->A2pm) (middle of chain) in the extracellular space. Murein crosslinking transpeptidase 1B:(A2pm->A2pm) (periplasm), encoded by NZ_CABKNR010000011_1_669.
- H2O + Two linked disacharide pentapeptide murein units (uncrosslinked, middle of chain) -> D-Alanine + Two linked disacharide pentapeptide and tetrapeptide murein units (uncrosslinked, middle of chain) in the extracellular space. Murein D,D-carboxypeptidase (murein5p5p) (periplasm) (EC 3.4.16.4), encoded by NZ_CABKNR010000013_1_165 or NZ_CABKNR010000015_1_197.
- H2O + Two linked disacharide pentapeptide and tetrapeptide murein units (uncrosslinked, middle of chain) -> D-Alanine + Two linked disacharide tetrapeptide murein units (uncrosslinked, middle of chain) in the extracellular space. Murein D,D-carboxypeptidase (murein5p4p) (periplasm) (EC 3.4.16.4), encoded by NZ_CABKNR010000013_1_165 or NZ_CABKNR010000015_1_197.
- Decanoyl-CoA (n-C10:0CoA) + H2O -> CoA + Decanoate (n-C10:0) + H+ in the cytosol. Fatty-acid-CoA thioesterase (decanoate) (EC 3.1.2.2), no gene assigned.
- ATP [cytosol] + CoA [cytosol] + Dodecanoate (n-C12:0) [periplasm] + H+ [periplasm] -> AMP [cytosol] + Dodecanoyl-CoA (n-C12:0CoA) [cytosol] + H+ [cytosol] + Diphosphate [cytosol]. Fatty-acid-CoA ligase (dodecanoate transport via vectoral Co-A coupling), encoded by NZ_CABKNR010000011_1_107 or NZ_CABKNR010000014_1_48.
- Dodecanoyl-CoA (n-C12:0CoA) + H2O -> CoA + Dodecanoate (n-C12:0) + H+ in the cytosol. Fatty-acid-CoA thioesterase (dodecanoate) (EC 3.1.2.2), no gene assigned.
- ATP [cytosol] + CoA [cytosol] + H+ [periplasm] + Tetradecanoate (n-C14:0) [periplasm] -> AMP [cytosol] + H+ [cytosol] + Diphosphate [cytosol] + Tetradecanoyl-CoA (n-C14:0CoA) [cytosol]. Fatty-acid-CoA ligase (tetradecanoate transport via vectoral Co-A coupling), encoded by NZ_CABKNR010000011_1_107 or NZ_CABKNR010000014_1_48.
- H2O + Tetradecanoyl-CoA (n-C14:0CoA) -> CoA + H+ + Tetradecanoate (n-C14:0) in the cytosol. Fatty-acid-CoA thioesterase (tetradecanoate) (EC 3.1.2.2), encoded by NZ_CABKNR010000016_1_292.
- ATP [cytosol] + CoA [cytosol] + H+ [periplasm] + Tetradecenoate (n-C14:1) [periplasm] -> AMP [cytosol] + H+ [cytosol] + Diphosphate [cytosol] + Tetradecenoyl-CoA (n-C14:1CoA) [cytosol]. Fatty-acid-CoA ligase (tetradecenoate transport via vectoral Co-A coupling), encoded by NZ_CABKNR010000011_1_107 or NZ_CABKNR010000014_1_48.
- ATP [cytosol] + CoA [cytosol] + H+ [periplasm] + Hexadecanoate (n-C16:0) [periplasm] -> AMP [cytosol] + H+ [cytosol] + Palmitoyl-CoA (n-C16:0CoA) [cytosol] + Diphosphate [cytosol]. Fatty-acid-CoA ligase (hexadecanoate transport via vectoral Co-A coupling), encoded by NZ_CABKNR010000011_1_107 or NZ_CABKNR010000014_1_48.
- H2O + Palmitoyl-CoA (n-C16:0CoA) -> CoA + H+ + Hexadecanoate (n-C16:0) in the cytosol. Fatty-acid-CoA thioesterase (hexadecanoate) (EC 3.1.2.22), encoded by NZ_CABKNR010000016_1_292.
- ATP [cytosol] + CoA [cytosol] + H+ [periplasm] + Hexadecenoate (n-C16:1) [periplasm] -> AMP [cytosol] + H+ [cytosol] + Hexadecenoyl-CoA (n-C16:1CoA) [cytosol] + Diphosphate [cytosol]. Fatty-acid-CoA ligase (hexadecenoate transport via vectoral Co-A coupling), encoded by NZ_CABKNR010000011_1_107 or NZ_CABKNR010000014_1_48.
- H2O + Hexadecenoyl-CoA (n-C16:1CoA) -> CoA + H+ + Hexadecenoate (n-C16:1) in the cytosol. Fatty-acid-CoA thioesterase (hexadecenoate), encoded by NZ_CABKNR010000016_1_292.
- ATP [cytosol] + CoA [cytosol] + H+ [periplasm] + Octadecanoate (n-C18:0) [periplasm] -> AMP [cytosol] + H+ [cytosol] + Diphosphate [cytosol] + Stearoyl-CoA (n-C18:0CoA) [cytosol]. Fatty-acid-CoA ligase (octadecanoate transport via vectoral Co-A coupling), encoded by NZ_CABKNR010000011_1_107 or NZ_CABKNR010000014_1_48.
- ATP [cytosol] + CoA [cytosol] + H+ [periplasm] + Octadecenoate (n-C18:1) [periplasm] -> AMP [cytosol] + H+ [cytosol] + Octadecenoyl-CoA (n-C18:1CoA) [cytosol] + Diphosphate [cytosol]. Fatty-acid-CoA ligase (octadecenoate transport via vectoral Co-A coupling), encoded by NZ_CABKNR010000011_1_107 or NZ_CABKNR010000014_1_48.
- H2O + Octadecenoyl-CoA (n-C18:1CoA) -> CoA + H+ + Octadecenoate (n-C18:1) in the cytosol. Fatty-acid-CoA thioesterase (octadecenoate), no gene assigned.
- ATP [cytosol] + CoA [cytosol] + H+ [periplasm] + Hexanoate (n-C6:0) [periplasm] -> AMP [cytosol] + H+ [cytosol] + Hexanoyl-CoA (n-C6:0CoA) [cytosol] + Diphosphate [cytosol]. Fatty-acid-CoA ligase (hexanoate transport via vectoral Co-A coupling), encoded by NZ_CABKNR010000011_1_107 or NZ_CABKNR010000014_1_48.
- ATP [cytosol] + CoA [cytosol] + H+ [periplasm] + Octanoate (n-C8:0) [periplasm] -> AMP [cytosol] + H+ [cytosol] + Octanoyl-CoA (n-C8:0CoA) [cytosol] + Diphosphate [cytosol]. Fatty-acid-CoA ligase (octanoate transport via vectoral Co-A coupling), encoded by NZ_CABKNR010000011_1_107 or NZ_CABKNR010000014_1_48.
- Acetyl-CoA + D-Glucosamine 1-phosphate -> N-Acetyl-D-glucosamine 1-phosphate + CoA + H+ in the cytosol. Glucosamine-1-phosphate N-acetyltransferase (EC 2.3.1.157), encoded by NZ_CABKNR010000011_1_351 or NZ_CABKNR010000011_1_772.
- N-Acetyl-D-glucosamine 1-phosphate + H+ + UTP -> Diphosphate + UDP-N-acetyl-D-glucosamine in the cytosol. UDP-N-acetylglucosamine diphosphorylase (EC 2.7.7.23), encoded by NZ_CABKNR010000011_1_351 or NZ_CABKNR010000011_1_772 or NZ_CABKNR010000015_1_50.
- Phosphoenolpyruvate + UDP-N-acetyl-D-glucosamine -> Phosphate + UDP-N-acetyl-3-O-(1-carboxyvinyl)-D-glucosamine in the cytosol. UDP-N-acetylglucosamine 1-carboxyvinyltransferase (EC 2.5.1.7), encoded by NZ_CABKNR010000014_1_114.
- H+ + NADPH + UDP-N-acetyl-3-O-(1-carboxyvinyl)-D-glucosamine -> NADP+ + UDP-N-acetylmuramate in the cytosol. UDP-N-acetylenolpyruvoylglucosamine reductase (EC 1.3.1.98), encoded by NZ_CABKNR010000011_1_956.
- L-Alanine + ATP + UDP-N-acetylmuramate -> ADP + H+ + Phosphate + UDP-N-acetylmuramoyl-L-alanine in the cytosol. UDP-N-acetylmuramoyl-L-alanine synthetase (EC 6.3.2.8), encoded by NZ_CABKNR010000015_1_111.
- ATP + D-Glutamate + UDP-N-acetylmuramoyl-L-alanine -> ADP + H+ + Phosphate + UDP-N-acetylmuramoyl-L-alanyl-D-glutamate in the cytosol. UDP-N-acetylmuramoyl-L-alanyl-D-glutamate synthetase (EC 6.3.2.9), encoded by NZ_CABKNR010000016_1_300.
- Meso-2,6-Diaminoheptanedioate + ATP + UDP-N-acetylmuramoyl-L-alanyl-D-glutamate -> ADP + H+ + Phosphate + UDP-N-acetylmuramoyl-L-alanyl-D-gamma-glutamyl-meso-2,6-diaminopimelate in the cytosol. UDP-N-acetylmuramoyl-L-alanyl-D-glutamyl-meso-2,6-diaminopimelate synthetase (EC 6.3.2.13), encoded by NZ_CABKNR010000016_1_318.
- CTP + D-Glucose 1-phosphate + H+ <-> Diphosphate + CDP-glucose in the cytosol. Alpha-D-glucose cytidylyltransferase (EC 2.7.7.33), encoded by NZ_CABKNR010000015_1_55.
- CDP-glucose -> H2O + CDP-4-dehydro-6-deoxy-D-glucose in the cytosol. CDP glucose 4 6 dehydratase (EC 4.2.1.45), no gene assigned.
- H+ + NADH + CDP-4-dehydro-6-deoxy-D-glucose -> H2O + NAD+ + CDP-4-dehydro-3-6-dideoxy-D-glucose in the cytosol. CDP 4 dehydro 6 deoxyglucose reductase, no gene assigned.
- H+ + NADH + CDP-4-dehydro-3-6-dideoxy-D-glucose -> NAD+ + CDP-abequose in the cytosol. CDP abequose synthase, no gene assigned.
- DTTP + D-Glucose 1-phosphate + H+ -> DTDPglucose + Diphosphate in the cytosol. Glucose-1-phosphate thymidylyltransferase (EC 2.7.7.24), encoded by NZ_CABKNR010000011_1_711 or NZ_CABKNR010000011_1_713 or NZ_CABKNR010000015_1_55.
- DTDPglucose -> DTDP-4-dehydro-6-deoxy-D-glucose + H2O in the cytosol. DTDPglucose 4,6-dehydratase (EC 4.2.1.46), encoded by NZ_CABKNR010000011_1_710 or NZ_CABKNR010000011_1_714 or NZ_CABKNR010000011_1_760 or NZ_CABKNR010000015_1_54.
- DTDP-4-dehydro-6-deoxy-D-glucose -> DTDP-4-dehydro-6-deoxy-L-mannose in the cytosol. DTDP-4-dehydrorhamnose 3,5-epimerase (EC 5.1.3.13), encoded by NZ_CABKNR010000011_1_712 or NZ_CABKNR010000015_1_53.
- DTDP-4-dehydro-6-deoxy-L-mannose + H+ + NADPH -> DTDP-L-rhamnose + NADP+ in the cytosol. DTDP-4-dehydrorhamnose reductase (EC 1.1.1.133), encoded by NZ_CABKNR010000015_1_170.
- D-Glucose 1-phosphate + H+ + UTP -> Diphosphate + UDPglucose in the cytosol. UTP-glucose-1-phosphate uridylyltransferase (irreversible) (EC 2.7.7.9), encoded by NZ_CABKNR010000011_1_772.
- H2O + 2 NAD+ + UDPglucose -> 3 H+ + 2 NADH + UDP-D-glucuronate in the cytosol. UDPglucose 6-dehydrogenase (EC 1.1.1.22), encoded by NZ_CABKNR010000011_1_756.
- D-Fructose 6-phosphate + L-Glutamine -> D-Glucosamine 6-phosphate + L-Glutamate in the cytosol. Glutamine-fructose-6-phosphate transaminase (EC 2.6.1.16), encoded by NZ_CABKNR010000011_1_352.
- D-Glucosamine 1-phosphate <-> D-Glucosamine 6-phosphate in the cytosol. Phosphoglucosamine mutase (EC 5.4.2.10), encoded by NZ_CABKNR010000011_1_720.
- D-Glutamate <-> L-Glutamate in the cytosol. Glutamate racemase (EC 5.1.1.3), encoded by NZ_CABKNR010000014_1_76.
- GDP + H+ + D-Mannose 1-phosphate -> GDP-D-mannose + Phosphate in the cytosol. Mannose-1-phosphate guanylyltransferase (GDP) (EC 2.7.7.22), encoded by NZ_CABKNR010000011_1_772.
- H2O + Two linked disacharide pentapeptide and tripeptide murein units (uncrosslinked, middle of chain) -> D-Alanine + Two linked disacharide tetrapeptide and tripeptide murein units (uncrosslinked, middle of chain) in the extracellular space. Murein D,D-carboxypeptidase (murein5p3p) (periplasm) (EC 3.4.16.4), encoded by NZ_CABKNR010000013_1_165 or NZ_CABKNR010000015_1_197.
- Acetyl-CoA + Undecaprenyl diphosphate galactose-rhamnose-mannose-abequose -> CoA + Undecaprenyl diphosphate galactose-rhamnose-mannose-abequose-acetyl in the cytosol. O-antigen Acetyl-Transferase, no gene assigned.
- H2O + Undecaprenyl diphosphate -> H+ + Phosphate + Undecaprenyl phosphate in the cytosol. Undecaprenyl-diphosphatase, encoded by NZ_CABKNR010000011_1_667 or NZ_CABKNR010000016_1_323 or NZ_CABKNR010000016_1_92.

Subsystem: Cell Envelope Biosynthesis